Pentose and glucuronate interconversions - Klebsiella variicola 342
KEGG pathway kpe00040
Organism: Klebsiella variicola 342 (Prokaryotes > Bacteria > Enterobacteria > Klebsiella)
Genes are placed on KEGG's reference pathway by orthology. The organism may not use every step.
Class: Metabolism > Carbohydrate metabolism

## Glucuronate degradation, glucuronate => pyruvate + glyceraldehyde-3P (module M00061, complete in this genome)
(1) D-Glucuronate <=> D-Fructuronate (R01482, EC 5.3.1.12). Catalysed by glucuronate isomerase: uxaC (KPK_0591).
(2) D-Fructuronate <=> D-Mannonate. D-Mannonate + NAD+ <=> D-Fructuronate + NADH + H+ (R02454, EC 1.1.1.57). Catalysed by fructuronate reductase: KPK_2868.
(3) D-Mannonate <=> 2-Dehydro-3-deoxy-D-gluconate. D-Mannonate <=> 2-Dehydro-3-deoxy-D-gluconate + H2O (R05606, EC 4.2.1.8). Catalysed by mannonate dehydratase: uxuA (KPK_1558), KPK_0501.
(4) 2-Dehydro-3-deoxy-D-gluconate <=> 2-Dehydro-3-deoxy-6-phospho-D-gluconate. ATP + 2-Dehydro-3-deoxy-D-gluconate <=> ADP + 2-Dehydro-3-deoxy-6-phospho-D-gluconate (R01541, EC 2.7.1.45). Catalysed by 2-dehydro-3-deoxygluconokinase: KPK_0192, kdgK (KPK_0230).
(5) 2-Dehydro-3-deoxy-6-phospho-D-gluconate <=> Pyruvate + D-Glyceraldehyde 3-phosphate. 2-Dehydro-3-deoxy-6-phospho-D-gluconate <=> D-Glyceraldehyde 3-phosphate + Pyruvate (R05605, EC 4.1.2.14). Catalysed by 2-dehydro-3-deoxyphosphogluconate aldolase / (4S)-4-hydroxy-2-oxoglutarate aldolase: eda (KPK_1924).

## Galacturonate degradation, bacteria, galacturonate => pyruvate + glyceraldehyde-3P (module M00631, complete in this genome)
(1) D-Galacturonate <=> D-Tagaturonate (R01983, EC 5.3.1.12). Catalysed by glucuronate isomerase: uxaC.
(2) D-Tagaturonate => D-Altronate. D-Altronate + NAD+ <=> D-Tagaturonate + NADH + H+ (R02555, EC 1.1.1.58). Catalysed by tagaturonate reductase: uxaB (KPK_2739), KPK_4814.
(3) D-Altronate => 2-Dehydro-3-deoxy-D-gluconate. D-Altronate <=> 2-Dehydro-3-deoxy-D-gluconate + H2O (R01540, EC 4.2.1.7). Catalysed by altronate hydrolase: uxaA (KPK_0592).
(4) 2-Dehydro-3-deoxy-D-gluconate <=> 2-Dehydro-3-deoxy-6-phospho-D-gluconate. Reaction R01541 (KPK_0192, kdgK), as in step 4 of module M00061.
(5) 2-Dehydro-3-deoxy-6-phospho-D-gluconate <=> Pyruvate + D-Glyceraldehyde 3-phosphate. Reaction R05605 (eda), as in step 5 of module M00061.

## Further reactions
* UDP-glucose <=> UDP-glucuronate. UDP-glucose + H2O + 2 NAD+ <=> UDP-glucuronate + 2 NADH + 2 H+ (R00286, EC 1.1.1.22). Catalysed by UDPglucose 6-dehydrogenase: ugd (KPK_1670).
* D-Xylulose <=> D-Xylulose 5-phosphate. ATP + D-Xylulose <=> ADP + D-Xylulose 5-phosphate (R01639, EC 2.7.1.17). Catalysed by xylulokinase: xylB_2 (KPK_1623), xylB_1 (KPK_0177).
* Pectin => Pectate. Pectin + n H2O <=> n Methanol + Pectate (R02362, EC 3.1.1.11). Catalysed by pectinesterase: KPK_3782.
* D-Glucose 1-phosphate => UDP-glucose. UTP + D-Glucose 1-phosphate <=> Diphosphate + UDP-glucose (R00289, EC 2.7.7.9). Catalysed by UTP--glucose-1-phosphate uridylyltransferase: galF (KPK_1651), galU (KPK_2106).
* L-Gulonate <=> D-Fructuronate. L-Gulonate + NAD+ <=> D-Fructuronate + NADH + H+ (R10848, EC 1.1.1.380). Catalysed by L-gulonate 5-dehydrogenase: KPK_0500, KPK_B0038.
* 3-Dehydro-L-gulonate <=> (4R,5S)-4,5,6-Trihydroxy-2,3-dioxohexanoate. 3-Dehydro-L-gulonate + NAD+ <=> (4R,5S)-4,5,6-Trihydroxy-2,3-dioxohexanoate + NADH + H+ (R02637, EC 1.1.1.130). Catalysed by 3-dehydro-L-gulonate 2-dehydrogenase: dlgD (KPK_0166).
* 3-Dehydro-L-gulonate <=> (4R,5S)-4,5,6-Trihydroxy-2,3-dioxohexanoate. 3-Dehydro-L-gulonate + NADP+ <=> (4R,5S)-4,5,6-Trihydroxy-2,3-dioxohexanoate + NADPH + H+ (R02639, EC 1.1.1.130). Catalysed by 3-dehydro-L-gulonate 2-dehydrogenase: dlgD.
* 3-Dehydro-L-gulonate => 3-Dehydro-L-gulonate 6-phosphate. 3-Dehydro-L-gulonate + ATP <=> 3-Dehydro-L-gulonate 6-phosphate + ADP (R07127, EC 2.7.1.53). Catalysed by L-xylulokinase: lyx (KPK_0162), KPK_4467.
* 3-Dehydro-L-gulonate 6-phosphate => L-Xylulose 5-phosphate. 3-Dehydro-L-gulonate 6-phosphate + H+ <=> L-Xylulose 5-phosphate + CO2 (R07125, EC 4.1.1.85). Catalysed by 3-dehydro-L-gulonate-6-phosphate decarboxylase: ulaD (KPK_5078), sgbH (KPK_0161).
* L-Xylulose <=> L-Xylulose 5-phosphate. ATP + L-Xylulose <=> ADP + L-Xylulose 5-phosphate (R01901, EC 2.7.1.53). Catalysed by L-xylulokinase: lyx, KPK_4467.
* L-Xylulose <=> L-Xylulose 1-phosphate. ATP + L-Xylulose <=> ADP + L-Xylulose 1-phosphate (R01902, EC 2.7.1.5). Catalysed by rhamnulokinase: rhaB (KPK_5467).
* L-Xylulose 1-phosphate <=> Glycerone phosphate + Glycolaldehyde (R01785, EC 4.1.2.19). Catalysed by rhamnulose-1-phosphate aldolase: rhaD (KPK_5470).
* 2,5-Dioxopentanoate => 2-Oxoglutarate. 2,5-Dioxopentanoate + NADP+ + H2O <=> 2-Oxoglutarate + NADPH + H+ (R00264, EC 1.2.1.26). Catalysed by 2,5-dioxopentanoate dehydrogenase: aldH (KPK_4822).
* D-Xylose <=> D-Xylulose (R01432, EC 5.3.1.5). Catalysed by xylose isomerase: xylA_2 (KPK_4922), xylA_1 (KPK_0176).
* 4-(4-Deoxy-alpha-D-gluc-4-enuronosyl)-D-galacturonate => 5-Dehydro-4-deoxy-D-glucuronate. 4-(4-Deoxy-alpha-D-gluc-4-enuronosyl)-D-galacturonate <=> 2 5-Dehydro-4-deoxy-D-glucuronate (R04382, EC 4.2.2.6). Catalysed by oligogalacturonide lyase: ogl (KPK_0846).
* Digalacturonate => 4-Deoxy-L-threo-hex-4-enopyranuronate. Digalacturonate <=> 4-Deoxy-L-threo-hex-4-enopyranuronate + D-Galacturonate (R13198, EC 4.2.2.6). Catalysed by oligogalacturonide lyase: ogl.
* 4-Deoxy-L-threo-hex-4-enopyranuronate <=> 5-Dehydro-4-deoxy-D-glucuronate (R13196, EC 4.2.99.25). Catalysed by unsaturated pyranuronate lyase: kdgF (KPK_0859).
* 2-Dehydro-3-deoxy-D-gluconate <=> (4S)-4,6-Dihydroxy-2,5-dioxohexanoate. 2-Dehydro-3-deoxy-D-gluconate + NAD+ <=> (4S)-4,6-Dihydroxy-2,5-dioxohexanoate + NADH + H+ (R01542, EC 1.1.1.127). Catalysed by 2-dehydro-3-deoxy-D-gluconate 5-dehydrogenase: KPK_3201, kduD (KPK_0848).
* D-Ribulose 5-phosphate <=> D-Xylulose 5-phosphate (R01529, EC 5.1.3.1). Catalysed by ribulose-phosphate 3-epimerase: rpe (KPK_0359).
* D-Arabinose <=> D-Ribulose (R01577, EC 5.3.1.3). Catalysed by L-fucose/D-arabinose isomerase: fucI (KPK_0964).
* D-Ribulose <=> D-Ribulose 5-phosphate. ATP + D-Ribulose <=> ADP + D-Ribulose 5-phosphate (R01526, EC 2.7.1.16). Catalysed by L-ribulokinase: araB (KPK_4680).
* D-Ribulose => D-Ribulose 1-phosphate. ATP + D-Ribulose <=> ADP + D-Ribulose 1-phosphate (R12695, EC 2.7.1.51). Catalysed by L-fuculokinase: fucK (KPK_0963).
* D-Ribulose 1-phosphate <=> Glycerone phosphate + Glycolaldehyde (R12696, EC 4.1.2.17). Catalysed by L-fuculose-phosphate aldolase: fucA (KPK_0968).
* L-Arabinose <=> L-Ribulose (R01761, EC 5.3.1.4). Catalysed by L-arabinose isomerase: araA (KPK_4681).
* L-Ribulose <=> L-Ribulose 5-phosphate. ATP + L-Ribulose <=> ADP + L-Ribulose 5-phosphate (R02439, EC 2.7.1.16). Catalysed by L-ribulokinase: araB.
* L-Ribulose 5-phosphate <=> L-Xylulose 5-phosphate (R03244, EC 5.1.3.22). Catalysed by L-ribulose-5-phosphate 3-epimerase: ulaE (KPK_5077), KPK_0160.
* L-Ribulose 5-phosphate <=> D-Xylulose 5-phosphate (R05850, EC 5.1.3.4). Catalysed by L-ribulose-5-phosphate 4-epimerase: ulaF (KPK_5076), sgbE (KPK_0159), araD (KPK_4682).
* D-Arabitol <=> D-Xylulose. D-Arabitol + NAD+ <=> D-Xylulose + NADH + H+ (R05604, EC 1.1.1.11). Catalysed by D-arabinitol 4-dehydrogenase: dalD (KPK_1622).

## Modules complete in this genome
* Glucuronate degradation, glucuronate => pyruvate + glyceraldehyde-3P (M00061)
* Galacturonate degradation, bacteria, galacturonate => pyruvate + glyceraldehyde-3P (M00631)
